712430.0 (lanl/friendlyNets): Ubiquinone and other terpenoid-quinone biosynthesis
Organism: Peptoniphilus sp. oral taxon 375
9 reactions.
The model file names no subsystems; reactions are grouped by the subsystem or pathway that their identifiers have in BiGG, VMH, KEGG or MetaCyc, so a group may be only a fragment of its pathway.

reaction | equation | compartment | EC | gene rule | PMID
all-trans-octaprenyl-diphosphate:4-hydroxybenzoate 3-octaprenyltransferase | 4-Hydroxybenzoate + Farnesylfarnesylgeraniol → 3-Octaprenyl-4-hydroxybenzoate + PPi + H+ | cytosol | 2.5.1.-, 2.5.1.39 | - | -
Chorismate hydroxymutase | Chorismate → Isochorismate | cytosol | 5.4.4.2, 5.4.99.6 | - | -
2-succinyl-5-enolpyruvyl-6-hydroxy-3-cyclohexene-1-carboxylate synthase | 2-Oxoglutarate + H+ + Isochorismate → CO2 + 2-Succinyl-5-enolpyruvyl-6-hydroxy-3-cyclohexene-1-carboxylate | cytosol | 2.2.1.9 | - | -
2-succinyl-6-hydroxy-2,4-cyclohexadiene-1-carboxylate synthase | 2-Succinyl-5-enolpyruvyl-6-hydroxy-3-cyclohexene-1-carboxylate → SHCHC + Pyruvate | cytosol | 4.2.99.20 | - | -
(1R,6R)-6-hydroxy-2-succinylcyclohexa-2,4-diene-1-carboxylate hydrolyase (2-succinylbenzoate-forming) | SHCHC → H2O + Succinylbenzoate | cytosol | 4.2.1.113 | - | -
O-Succinylbenzoate:CoA ligase (AMP-forming) | Succinylbenzoate + ATP + CoA → PPi + AMP + H+ + Succinylbenzoyl-CoA | cytosol | 6.2.1.26 | - | -
rxn03396 | 2-Octaprenyl-6-methoxyphenol + NADPH + O2 → H2O + NADP + H+ + 2-Octaprenyl-6-methoxy-1,4-benzoquinone | cytosol | 1.14.13.- | - | -
rxn03397_c0 | 2-Octaprenyl-6-methoxy-1,4-benzoquinone + S-Adenosyl-L-methionine → 2-Octaprenyl-3-methyl-6-methoxy-1,4-benzoquinone + S-Adenosyl-homocysteine + H+ | cytosol | 2.1.1.201 | - | -
2-Octaprenyl-3-methyl-6-methoxy-1,4-benzoquinone ,NADPH2:oxygen oxidoreductase | NADPH + O2 + H+ + 2-Octaprenyl-3-methyl-6-methoxy-1,4-benzoquinone → 2-Octaprenyl-3-methyl-5-hydroxy-6-methoxy-1,4-benzoquinone + H2O + NADP | cytosol | 1.14.13.- | - | -